One subsystem of AGORA2 Acinetobacter baumannii OIFC111, a genome-scale metabolic model of Acinetobacter baumannii OIFC111, version 2.01: 172 reactions and 23 genes (part 2 of 2).

reaction | equation | compartment | EC | gene rule | PMID
isopentadecanoyl-phosphatidate cytidylyltransferase | CTP + H+ + 1,2-diisopentadecanoyl-sn-glycerol 3-phosphate (13-methyl-tetradecanoyl, iso-C15) => CDP-1,2-diisopentadecanoylglycerol (13-methyl-tetradecanoyl, iso-C15) + Diphosphate | cytosol | 2.7.7.41 | ACIN5111_RS05880 | -
isopentadecanoyl-CDPdiacylglycerolsn-glycerol-3-phosphate 3-phosphatidyltransferase | CDP-1,2-diisopentadecanoylglycerol (13-methyl-tetradecanoyl, iso-C15) + Glycerol 3-phosphate => CMP + H+ + Phosphatidylglycerophosphate (13-methyltetradecanoyl, iso-C15) | cytosol | 2.7.8.5 | ACIN5111_RS08800 | -
isopentadecanoyl-Phosphatidylglycerophosphate phosphohydrolase | H2O + Phosphatidylglycerophosphate (13-methyltetradecanoyl, iso-C15) => Phosphatidylglycerol (13-methyltetradecanoyl, iso-C15) + phosphate | cytosol | 3.1.3.27 | ACIN5111_RS0104505 | -
isohexadecanoyl-glycerol-3-phosphate O-acyltransferase | Glycerol 3-phosphate + H+ + fa6coa,Iso-C16:0 CoA Isohexadecanoyl-CoA => 1-isohexadecanoyl-sn-glycerol 3-phosphate (14-methyl-pentadecanoyl, iso-C16) + CoA | cytosol | 2.3.1.15 | ACIN5111_RS21450 | -
isohexadecanoyl-1-acylglycerol-3-phosphate O-acyltransferase | 1-isohexadecanoyl-sn-glycerol 3-phosphate (14-methyl-pentadecanoyl, iso-C16) + fa6coa,Iso-C16:0 CoA Isohexadecanoyl-CoA => CoA + H+ + 1,2-diisohexadecanoyl-sn-glycerol 3-phosphate (14-methyl-pentadecanoyl, iso-C16) | cytosol | 2.3.1.51 | ACIN5111_RS15250 or ACIN5111_RS11665 | -
isohexadecanoyl-phosphatidate cytidylyltransferase | CTP + H+ + 1,2-diisohexadecanoyl-sn-glycerol 3-phosphate (14-methyl-pentadecanoyl, iso-C16) => CDP-1,2-diisohexadecanoylglycerol (14-methyl-pentadecanoyl, iso-C16) + Diphosphate | cytosol | 2.7.7.41 | ACIN5111_RS05880 | -
isohexadecanoyl-CDPdiacylglycerolsn-glycerol-3-phosphate 3-phosphatidyltransferase | CDP-1,2-diisohexadecanoylglycerol (14-methyl-pentadecanoyl, iso-C16) + Glycerol 3-phosphate => CMP + H+ + Phosphatidylglycerophosphate (14-methylpentadecanoyl, iso-C16) | cytosol | 2.7.8.5 | ACIN5111_RS08800 | -
isohexadecanoyl-Phosphatidylglycerophosphate phosphohydrolase | H2O + Phosphatidylglycerophosphate (14-methylpentadecanoyl, iso-C16) => Phosphatidylglycerol (14-methylpentadecanoyl, iso-C16) + phosphate | cytosol | 3.1.3.27 | ACIN5111_RS0104505 | -
isoheptadecanoyl-glycerol-3-phosphate O-acyltransferase | Glycerol 3-phosphate + fa11coa, Iso-C17:0 CoA Isoheptadecanoyl-CoA => 1-isoheptadecanoyl-sn-glycerol 3-phosphate (15-methyl-hexadecanoyl, iso-C17) + CoA | cytosol | 2.3.1.15 | ACIN5111_RS21450 | -
isoheptadecanoyl-1-acylglycerol-3-phosphate O-acyltransferase | 1-isoheptadecanoyl-sn-glycerol 3-phosphate (15-methyl-hexadecanoyl, iso-C17) + fa11coa, Iso-C17:0 CoA Isoheptadecanoyl-CoA => CoA + 1,2-diisoheptadecanoyl-sn-glycerol 3-phosphate (15-methyl-hexadecanoyl, iso-C17) | cytosol | 2.3.1.51 | ACIN5111_RS11665 or ACIN5111_RS15250 | -
isoheptadecanoyl-phosphatidate cytidylyltransferase | CTP + H+ + 1,2-diisoheptadecanoyl-sn-glycerol 3-phosphate (15-methyl-hexadecanoyl, iso-C17) => CDP-1,2-diisoheptadecanoylglycerol (15-methyl-hexadecanoyl, iso-C17) + Diphosphate | cytosol | 2.7.7.41 | ACIN5111_RS05880 | -
isoheptadecanoyl-CDPdiacylglycerolsn-glycerol-3-phosphate 3-phosphatidyltransferase | CDP-1,2-diisoheptadecanoylglycerol (15-methyl-hexadecanoyl, iso-C17) + Glycerol 3-phosphate => CMP + H+ + Phosphatidylglycerophosphate (15-methyl-hexadecanoyl, iso-C17) | cytosol | 2.7.8.5 | ACIN5111_RS08800 | -
isoheptadecanoyl-Phosphatidylglycerophosphate phosphohydrolase | H2O + Phosphatidylglycerophosphate (15-methyl-hexadecanoyl, iso-C17) => Phosphatidylglycerol (15-methyl-hexadecanoyl, iso-C17) + phosphate | cytosol | 3.1.3.27 | ACIN5111_RS0104505 | -
isoheptadecanoyl-CDPdiacylglycerol-serine O-phosphatidyltransferase | CDP-1,2-diisoheptadecanoylglycerol (15-methyl-hexadecanoyl, iso-C17) + L-serine => CMP + H+ + Phosphatidylserine (15-methyl-hexadecanoyl, iso-C17) | cytosol | 2.7.8.8 | - | -
isoheptadecanoyl-phosphatidylserine decarboxylase | H+ + Phosphatidylserine (15-methyl-hexadecanoyl, iso-C17) => CO2 + Phosphatidylethanolamine (15-methyl-hexadecanoyl, iso-C17) | cytosol | 4.1.1.65 | ACIN5111_RS20175 | -
Glycerol-3-Phosphate Dehydrogenase (NAD) | Glycerol 3-phosphate + NAD+ <=> Dihydroxyacetone phosphate + H+ + NADH | cytosol | 1.1.1.94 | ACIN5111_RS05150 | -
Alkaline Phosphatase | Dihydroxyacetone phosphate + H2O => glycerone + phosphate | cytosol | 3.1.3.1 | ACIN5111_RS08045 | -
glycerol-3-phosphate dehydrogenase (NADP) | Glycerol 3-phosphate + NADP+ => Dihydroxyacetone phosphate + H+ + NADPH | cytosol | 1.1.1.94 | ACIN5111_RS05150 | -
glycerol-3-phosphate dehydrogenase (ubiquinone-8) | Glycerol 3-phosphate + Ubiquinone-8 => Dihydroxyacetone phosphate + Ubiquinol-8 | cytosol | 1.1.99.5 | ACIN5111_RS14695 | -
glycerol-3-phosphate dehydrogenase (menaquinone-8) | Glycerol 3-phosphate + Menaquinone 8 => Dihydroxyacetone phosphate + Menaquinol 8 | cytosol | 1.1.99.5 | ACIN5111_RS14695 | -
glycerol-3-phosphate dehydrogenase (demethylmenaquinone-8) | 2-Demethylmenaquinone 8 + Glycerol 3-phosphate => 2-Demethylmenaquinol 8 + Dihydroxyacetone phosphate | cytosol | 1.1.99.5 | ACIN5111_RS14695 | -
glycerol 3 phosphate dehydrogenase FAD irreversible | FAD + Glycerol 3-phosphate => Dihydroxyacetone phosphate + FADH2 | cytosol | - | ACIN5111_RS14695 | -
6-carboxyhexanoate-CoA ligase | ATP + CoA + Pimelate => AMP + Pimeloyl-CoA + Diphosphate | cytosol | 6.2.1.14 | - | -
diacylglycerol kinase (n-C12:0) | 1,2-Diacyl-sn-glycerol (didodecanoyl, n-C12:0) + ATP => ADP + H+ + 1,2-didodecanoyl-sn-glycerol 3-phosphate | cytosol | 2.7.1.107 | ACIN5111_RS14665 | -
diacylglycerol kinase (n-C14:0) | 1,2-Diacyl-sn-glycerol (ditetradecanoyl, n-C14:0) + ATP => ADP + H+ + 1,2-ditetradecanoyl-sn-glycerol 3-phosphate | cytosol | 2.7.1.107 | ACIN5111_RS14665 | -
diacylglycerol kinase (n-C14:1) | 1,2-Diacyl-sn-glycerol (ditetradec-7-enoyl, n-C14:1) + ATP => ADP + H+ + 1,2-ditetradec-7-enoyl-sn-glycerol 3-phosphate | cytosol | 2.7.1.107 | ACIN5111_RS14665 | -
diacylglycerol kinase (n-C16:0) | 1,2-Diacyl-sn-glycerol (dihexadecanoyl, n-C16:0) + ATP => ADP + H+ + 1,2-dihexadecanoyl-sn-glycerol 3-phosphate | cytosol | 2.7.1.107 | ACIN5111_RS14665 | -
diacylglycerol kinase (n-C16:1) | 1,2-Diacyl-sn-glycerol (dihexadec-9-enoyl, n-C16:1) + ATP => ADP + H+ + 1,2-dihexadec-9-enoyl-sn-glycerol 3-phosphate | cytosol | 2.7.1.107 | ACIN5111_RS14665 | -
diacylglycerol kinase (n-C18:0) | 1,2-Diacyl-sn-glycerol (dioctadecanoyl, n-C18:0) + ATP => ADP + H+ + 1,2-dioctadecanoyl-sn-glycerol 3-phosphate | cytosol | 2.7.1.107 | ACIN5111_RS14665 | -
diacylglycerol kinase (n-C18:1) | 1,2-Diacyl-sn-glycerol (dioctadec-11-enoyl, n-C18:1) + ATP => ADP + H+ + 1,2-dioctadec-11-enoyl-sn-glycerol 3-phosphate | cytosol | 2.7.1.107 | ACIN5111_RS14665 | -
Glycerophosphodiester Phosphodiesterase (Glycerophosphocholine) | sn-Glycero-3-phosphocholine + H2O => Choline + Glycerol 3-phosphate + H+ | cytosol | 3.1.4.2, 3.1.4.46 | ACIN5111_RS14655 or ACIN5111_RS12285 or ACIN5111_RS22430 | -
anteisoheptadecanoyl-Diacylglycerol kinase | 1,2-Dianteisoheptadecanoyl-sn-glycerol + ATP => ADP + H+ + 1,2-dianteisoheptadecanoyl-sn-glycerol 3-phosphate (14-methyl-hexadecanoyl, anteiso-C17) | cytosol | 2.7.1.107 | ACIN5111_RS14665 | -
anteisopentadecanoyl-Diacylglycerol kinase | 1,2-Dianteisopentadecanoyl-sn-glycerol + ATP => ADP + H+ + 1,2-dianteisopentadecanoyl-sn-glycerol 3-phosphate (12-methyl-tetradecanoyl, anteiso-C15) | cytosol | 2.7.1.107 | ACIN5111_RS14665 | -
isoheptadecanoyl-Diacylglycerol kinase | 1,2-Diisoheptadecanoyl-sn-glycerol + ATP => ADP + H+ + 1,2-diisoheptadecanoyl-sn-glycerol 3-phosphate (15-methyl-hexadecanoyl, iso-C17) | cytosol | 2.7.1.107 | ACIN5111_RS14665 | -
isohexadecanoyl-Diacylglycerol kinase | 1,2-Diisohexadecanoyl-sn-glycerol + ATP => ADP + H+ + 1,2-diisohexadecanoyl-sn-glycerol 3-phosphate (14-methyl-pentadecanoyl, iso-C16) | cytosol | 2.7.1.107 | ACIN5111_RS14665 | -
isopentadecanoyl-Diacylglycerol kinase | 1,2-Diisopentadecanoyl-sn-glycerol + ATP => ADP + H+ + 1,2-diisopentadecanoyl-sn-glycerol 3-phosphate (13-methyl-tetradecanoyl, iso-C15) | cytosol | 2.7.1.107 | ACIN5111_RS14665 | -
isotetradecanoyl-Diacylglycerol kinase | 1,2-Diisotetradecanoyl-sn-glycerol + ATP => ADP + H+ + 1,2-diisotetradecanoyl-sn-glycerol 3-phosphate (12-methyl-tridecanoyl, iso-C14) | cytosol | 2.7.1.107 | ACIN5111_RS14665 | -
Lysophospholipase L1 (2-acylglycerophosphoethanolamine, n-C12:0) | 1-Acyl-sn-glycero-3-phosphoethanolamine (n-C12:0) + H2O => laurate + sn-Glycero-3-phosphoethanolamine + H+ | cytosol | 3.1.1.5 | ACIN5111_RS10630 or ACIN5111_RS05395 or ACIN5111_RS18865 or ACIN5111_RS06115 | -
Glycerophosphodiester phosphodiesterase (Glycerophosphoethanolamine) | sn-Glycero-3-phosphoethanolamine + H2O => Ethanolamine + Glycerol 3-phosphate + H+ | cytosol | 3.1.4.46 | ACIN5111_RS22430 or ACIN5111_RS14655 or ACIN5111_RS12285 | -
Lysophospholipase L1 (2-acylglycerophosphoethanolamine, n-C14:0) | 1-Acyl-sn-glycero-3-phosphoethanolamine (n-C14:0) + H2O => sn-Glycero-3-phosphoethanolamine + H+ + tetradecanoate (n-C14:0) | cytosol | 3.1.1.5 | ACIN5111_RS06115 or ACIN5111_RS18865 or ACIN5111_RS05395 or ACIN5111_RS10630 | -
Lysophospholipase L1 (2-acylglycerophosphoethanolamine, n-C14:1) | 1-Acyl-sn-glycero-3-phosphoethanolamine (n-C14:1) + H2O => sn-Glycero-3-phosphoethanolamine + H+ + tetradecenoate (n-C14:1) | cytosol | 3.1.1.5 | ACIN5111_RS06115 or ACIN5111_RS18865 or ACIN5111_RS05395 or ACIN5111_RS10630 | -
Lysophospholipase L1 (2-acylglycerophosphoethanolamine, n-C16:0) | 1-Acyl-sn-glycero-3-phosphoethanolamine (n-C16:0) + H2O => sn-Glycero-3-phosphoethanolamine + H+ + Hexadecanoate (n-C16:0) | cytosol | 3.1.1.5 | ACIN5111_RS06115 or ACIN5111_RS18865 or ACIN5111_RS05395 or ACIN5111_RS10630 | -
Lysophospholipase L1 (2-acylglycerophosphoethanolamine, n-C16:1) | 1-Acyl-sn-glycero-3-phosphoethanolamine (n-C16:1) + H2O => sn-Glycero-3-phosphoethanolamine + H+ + Hexadecenoate (n-C16:1) | cytosol | 3.1.1.5 | ACIN5111_RS06115 or ACIN5111_RS18865 or ACIN5111_RS05395 or ACIN5111_RS10630 | -
Lysophospholipase L1 (2-acylglycerophosphoethanolamine, n-C18:0) | 1-Acyl-sn-glycero-3-phosphoethanolamine (n-C18:0) + H2O => sn-Glycero-3-phosphoethanolamine + H+ + octadecanoate (n-C18:0) | cytosol | 3.1.1.5 | ACIN5111_RS05395 or ACIN5111_RS10630 or ACIN5111_RS06115 or ACIN5111_RS18865 | -
Lysophospholipase L1 (2-acylglycerophosphoethanolamine, n-C18:1) | 1-Acyl-sn-glycero-3-phosphoethanolamine (n-C18:1) + H2O => sn-Glycero-3-phosphoethanolamine + H+ + octadecenoate (n-C18:1) | cytosol | 3.1.1.5 | ACIN5111_RS06115 or ACIN5111_RS18865 or ACIN5111_RS05395 or ACIN5111_RS10630 | -
Lysophospholipase L1 (2-acylglycerophosphoglycerol, n-C12:0) | 1-Acyl-sn-glycero-3-phosphoglycerol (n-C12:0) + H2O => laurate + Glycerophosphoglycerol + H+ | cytosol | 3.1.1.5 | ACIN5111_RS18865 or ACIN5111_RS06115 or ACIN5111_RS10630 or ACIN5111_RS05395 | -
Glycerophosphodiester phosphodiesterase (Glycerophosphoglycerol) | Glycerophosphoglycerol + H2O => Glycerol 3-phosphate + Glycerol + H+ | cytosol | 3.1.4.46 | ACIN5111_RS22430 or ACIN5111_RS12285 or ACIN5111_RS14655 | -
Lysophospholipase L1 (2-acylglycerophosphoglycerol, n-C14:0) | 1-Acyl-sn-glycero-3-phosphoglycerol (n-C14:0) + H2O => Glycerophosphoglycerol + H+ + tetradecanoate (n-C14:0) | cytosol | 3.1.1.5 | ACIN5111_RS10630 or ACIN5111_RS05395 or ACIN5111_RS18865 or ACIN5111_RS06115 | -
Lysophospholipase L1 (2-acylglycerophosphoglycerol, n-C14:1) | 1-Acyl-sn-glycero-3-phosphoglycerol (n-C14:1) + H2O => Glycerophosphoglycerol + H+ + tetradecenoate (n-C14:1) | cytosol | 3.1.1.5 | ACIN5111_RS05395 or ACIN5111_RS10630 or ACIN5111_RS06115 or ACIN5111_RS18865 | -
Lysophospholipase L1 (2-acylglycerophosphoglycerol, n-C16:0) | 1-Acyl-sn-glycero-3-phosphoglycerol (n-C16:0) + H2O => Glycerophosphoglycerol + H+ + Hexadecanoate (n-C16:0) | cytosol | 3.1.1.5 | ACIN5111_RS06115 or ACIN5111_RS18865 or ACIN5111_RS05395 or ACIN5111_RS10630 | -
Lysophospholipase L1 (2-acylglycerophosphoglycerol, n-C16:1) | 1-Acyl-sn-glycero-3-phosphoglycerol (n-C16:1) + H2O => Glycerophosphoglycerol + H+ + Hexadecenoate (n-C16:1) | cytosol | 3.1.1.5 | ACIN5111_RS06115 or ACIN5111_RS18865 or ACIN5111_RS05395 or ACIN5111_RS10630 | -
Lysophospholipase L1 (2-acylglycerophosphoglycerol, n-C18:0) | 1-Acyl-sn-glycero-3-phosphoglycerol (n-C18:0) + H2O => Glycerophosphoglycerol + H+ + octadecanoate (n-C18:0) | cytosol | 3.1.1.5 | ACIN5111_RS06115 or ACIN5111_RS18865 or ACIN5111_RS05395 or ACIN5111_RS10630 | -
Lysophospholipase L1 (2-acylglycerophosphoglycerol, n-C18:1) | 1-Acyl-sn-glycero-3-phosphoglycerol (n-C18:1) + H2O => Glycerophosphoglycerol + H+ + octadecenoate (n-C18:1) | cytosol | 3.1.1.5 | ACIN5111_RS18865 or ACIN5111_RS06115 or ACIN5111_RS10630 or ACIN5111_RS05395 | -
Lysophospholipase L2 (2-acylglycerophosphotidate, n-C12:0) | 2-dodecanoyl-sn-glycerol 3-phosphate + H2O => laurate + Glycerol 3-phosphate + 2 H+ | cytosol | 3.1.1.5 | ACIN5111_RS06115 or ACIN5111_RS18865 or ACIN5111_RS05395 or ACIN5111_RS10630 | -
Lysophospholipase L2 (2-acylglycerophosphotidate, n-C14:0) | 2-tetradecanoyl-sn-glycerol 3-phosphate + H2O => Glycerol 3-phosphate + 2 H+ + tetradecanoate (n-C14:0) | cytosol | 3.1.1.5 | ACIN5111_RS10630 or ACIN5111_RS05395 or ACIN5111_RS18865 or ACIN5111_RS06115 | -
Lysophospholipase L2 (2-acylglycerophosphotidate, n-C14:1) | 2-tetradec-7-enoyl-sn-glycerol 3-phosphate + H2O => Glycerol 3-phosphate + 2 H+ + tetradecenoate (n-C14:1) | cytosol | 3.1.1.5 | ACIN5111_RS06115 or ACIN5111_RS18865 or ACIN5111_RS05395 or ACIN5111_RS10630 | -
Lysophospholipase L2 (2-acylglycerophosphotidate, n-C16:0) | 2-hexadecanoyl-sn-glycerol 3-phosphate + H2O => Glycerol 3-phosphate + 2 H+ + Hexadecanoate (n-C16:0) | cytosol | 3.1.1.5 | ACIN5111_RS18865 or ACIN5111_RS06115 or ACIN5111_RS10630 or ACIN5111_RS05395 | -
Lysophospholipase L2 (2-acylglycerophosphotidate, n-C16:1) | 2-hexadec-9-enoyl-sn-glycerol 3-phosphate + H2O => Glycerol 3-phosphate + 2 H+ + Hexadecenoate (n-C16:1) | cytosol | 3.1.1.5 | ACIN5111_RS05395 or ACIN5111_RS10630 or ACIN5111_RS06115 or ACIN5111_RS18865 | -
Lysophospholipase L2 (2-acylglycerophosphotidate, n-C18:0) | 2-octadecanoyl-sn-glycerol 3-phosphate + H2O => Glycerol 3-phosphate + 2 H+ + octadecanoate (n-C18:0) | cytosol | 3.1.1.5 | ACIN5111_RS18865 or ACIN5111_RS06115 or ACIN5111_RS10630 or ACIN5111_RS05395 | -
Lysophospholipase L2 (2-acylglycerophosphotidate, n-C18:1) | 2-octadec-11-enoyl-sn-glycerol 3-phosphate + H2O => Glycerol 3-phosphate + 2 H+ + octadecenoate (n-C18:1) | cytosol | 3.1.1.5 | ACIN5111_RS18865 or ACIN5111_RS06115 or ACIN5111_RS10630 or ACIN5111_RS05395 | -
Lysophospholipase L2 (2-acylglycerophosphoethanolamine, n-C12:0) | 2-Acyl-sn-glycero-3-phosphoethanolamine (n-C12:0) + H2O => laurate + sn-Glycero-3-phosphoethanolamine + H+ | cytosol | 3.1.1.5 | ACIN5111_RS10630 or ACIN5111_RS05395 or ACIN5111_RS18865 or ACIN5111_RS06115 | -
Lysophospholipase L2 (2-acylglycerophosphoethanolamine, n-C14:0) | 2-Acyl-sn-glycero-3-phosphoethanolamine (n-C14:0) + H2O => sn-Glycero-3-phosphoethanolamine + H+ + tetradecanoate (n-C14:0) | cytosol | 3.1.1.5 | ACIN5111_RS06115 or ACIN5111_RS18865 or ACIN5111_RS05395 or ACIN5111_RS10630 | -
Lysophospholipase L2 (2-acylglycerophosphoethanolamine, n-C14:1) | 2-Acyl-sn-glycero-3-phosphoethanolamine (n-C14:1) + H2O => sn-Glycero-3-phosphoethanolamine + H+ + tetradecenoate (n-C14:1) | cytosol | 3.1.1.5 | ACIN5111_RS06115 or ACIN5111_RS18865 or ACIN5111_RS05395 or ACIN5111_RS10630 | -
Lysophospholipase L2 (2-acylglycerophosphoethanolamine, n-C16:0) | 2-Acyl-sn-glycero-3-phosphoethanolamine (n-C16:0) + H2O => sn-Glycero-3-phosphoethanolamine + H+ + Hexadecanoate (n-C16:0) | cytosol | 3.1.1.5 | ACIN5111_RS10630 or ACIN5111_RS05395 or ACIN5111_RS18865 or ACIN5111_RS06115 | -
Lysophospholipase L2 (2-acylglycerophosphoethanolamine, n-C16:1) | 2-Acyl-sn-glycero-3-phosphoethanolamine (n-C16:1) + H2O => sn-Glycero-3-phosphoethanolamine + H+ + Hexadecenoate (n-C16:1) | cytosol | 3.1.1.5 | ACIN5111_RS10630 or ACIN5111_RS05395 or ACIN5111_RS18865 or ACIN5111_RS06115 | -
Lysophospholipase L2 (2-acylglycerophosphoethanolamine, n-C18:0) | 2-Acyl-sn-glycero-3-phosphoethanolamine (n-C18:0) + H2O => sn-Glycero-3-phosphoethanolamine + H+ + octadecanoate (n-C18:0) | cytosol | 3.1.1.5 | ACIN5111_RS18865 or ACIN5111_RS06115 or ACIN5111_RS10630 or ACIN5111_RS05395 | -
Lysophospholipase L2 (2-acylglycerophosphoethanolamine, n-C18:1) | 2-Acyl-sn-glycero-3-phosphoethanolamine (n-C18:1) + H2O => sn-Glycero-3-phosphoethanolamine + H+ + octadecenoate (n-C18:1) | cytosol | 3.1.1.5 | ACIN5111_RS10630 or ACIN5111_RS05395 or ACIN5111_RS18865 or ACIN5111_RS06115 | -
Lysophospholipase L2 (2-acylglycerophosphoglycerol, n-C12:0) | 2-Acyl-sn-glycero-3-phosphoglycerol (n-C12:0) + H2O => laurate + Glycerophosphoglycerol + H+ | cytosol | 3.1.1.5 | ACIN5111_RS06115 or ACIN5111_RS18865 or ACIN5111_RS05395 or ACIN5111_RS10630 | -
Lysophospholipase L2 (2-acylglycerophosphoglycerol, n-C14:0) | 2-Acyl-sn-glycero-3-phosphoglycerol (n-C14:0) + H2O => Glycerophosphoglycerol + H+ + tetradecanoate (n-C14:0) | cytosol | 3.1.1.5 | ACIN5111_RS06115 or ACIN5111_RS18865 or ACIN5111_RS05395 or ACIN5111_RS10630 | -
Lysophospholipase L2 (2-acylglycerophosphoglycerol, n-C14:1) | 2-Acyl-sn-glycero-3-phosphoglycerol (n-C14:1) + H2O => Glycerophosphoglycerol + H+ + tetradecenoate (n-C14:1) | cytosol | 3.1.1.5 | ACIN5111_RS18865 or ACIN5111_RS06115 or ACIN5111_RS10630 or ACIN5111_RS05395 | -
Lysophospholipase L2 (2-acylglycerophosphoglycerol, n-C16:0) | 2-Acyl-sn-glycero-3-phosphoglycerol (n-C16:0) + H2O => Glycerophosphoglycerol + H+ + Hexadecanoate (n-C16:0) | cytosol | 3.1.1.5 | ACIN5111_RS06115 or ACIN5111_RS18865 or ACIN5111_RS05395 or ACIN5111_RS10630 | -
Lysophospholipase L2 (2-acylglycerophosphoglycerol, n-C16:1) | 2-Acyl-sn-glycero-3-phosphoglycerol (n-C16:1) + H2O => Glycerophosphoglycerol + H+ + Hexadecenoate (n-C16:1) | cytosol | 3.1.1.5 | ACIN5111_RS18865 or ACIN5111_RS06115 or ACIN5111_RS10630 or ACIN5111_RS05395 | -
Lysophospholipase L2 (2-acylglycerophosphoglycerol, n-C18:0) | 2-Acyl-sn-glycero-3-phosphoglycerol (n-C18:0) + H2O => Glycerophosphoglycerol + H+ + octadecanoate (n-C18:0) | cytosol | 3.1.1.5 | ACIN5111_RS10630 or ACIN5111_RS05395 or ACIN5111_RS18865 or ACIN5111_RS06115 | -
Lysophospholipase L2 (2-acylglycerophosphoglycerol, n-C18:1) | 2-Acyl-sn-glycero-3-phosphoglycerol (n-C18:1) + H2O => Glycerophosphoglycerol + H+ + octadecenoate (n-C18:1) | cytosol | 3.1.1.5 | ACIN5111_RS10630 or ACIN5111_RS05395 or ACIN5111_RS18865 or ACIN5111_RS06115 | -
Phosphatidylserine decarboxylase (n-C12:0) | H+ + phosphatidylserine (didodecanoyl, n-C12:0) => CO2 + phosphatidylethanolamine (didodecanoyl, n-C12:0) | cytosol | 4.1.1.65 | ACIN5111_RS20175 | -
Phosphatidylserine decarboxylase (n-C14:0) | H+ + phosphatidylserine (ditetradecanoyl, n-C14:0) => CO2 + phosphatidylethanolamine (ditetradecanoyl, n-C14:0) | cytosol | 4.1.1.65 | ACIN5111_RS20175 | -
Phosphatidylserine decarboxylase (n-C14:1) | H+ + phosphatidylserine (ditetradec-7-enoyl, n-C14:1) => CO2 + phosphatidylethanolamine (ditetradec-7-enoyl, n-C14:1) | cytosol | 4.1.1.65 | ACIN5111_RS20175 | -
Phosphatidylserine decarboxylase (n-C16:0) | H+ + phosphatidylserine (dihexadecanoyl, n-C16:0) => CO2 + phosphatidylethanolamine (dihexadecanoyl, n-C16:0) | cytosol | 4.1.1.65 | ACIN5111_RS20175 | -
Phosphatidylserine decarboxylase (n-C16:1) | H+ + phosphatidylserine (dihexadec-9-enoyl, n-C16:1) => CO2 + phosphatidylethanolamine (dihexadec-9enoyl, n-C16:1) | cytosol | 4.1.1.65 | ACIN5111_RS20175 | -
Phosphatidylserine decarboxylase (n-C18:1) | H+ + phosphatidylserine (dioctadec-11-enoyl, n-C18:1) => CO2 + phosphatidylethanolamine (dioctadec-11-enoyl, n-C18:1) | cytosol | 4.1.1.65 | ACIN5111_RS20175 | -
anteisopentadecanoyl-phosphatidylserine decarboxylase | H+ + Phosphatidylserine (12-methyl-tetradecanoyl, anteiso-C15) => CO2 + Phosphatidylethanolamine (12-methyl-tetradecanoyl, anteiso-C15) | cytosol | 4.1.1.65 | ACIN5111_RS20175 | -
isotetradecanoyl-phosphatidylserine decarboxylase | H+ + Phosphatidylserine (12-methyl-tridecanoyl, iso-C14) => CO2 + Phosphatidylethanolamine (12-methyl-tridecanoyl, iso-C14) | cytosol | 4.1.1.65 | ACIN5111_RS20175 | -
isopentadecanoyl-phosphatidylserine decarboxylase | H+ + Phosphatidylserine (13-methyl-tetradecanoyl, iso-C15) => CO2 + Phosphatidylethanolamine (13-methyl-tetradecanoyl, iso-C15) | cytosol | 4.1.1.65 | ACIN5111_RS20175 | -
isohexadecanoyl-phosphatidylserine decarboxylase | H+ + Phosphatidylserine (14-methyl-pentadecanoyl, iso-C16) => CO2 + Phosphatidylethanolamine (14-methyl-pentadecanoyl, iso-C16) | cytosol | 4.1.1.65 | ACIN5111_RS20175 | -

Subsystem: Glycerophospholipid metabolism